Fructose and mannose metabolism in Cutibacterium acnes HL060PA1
Subsystem of AGORA2 Cutibacterium acnes HL060PA1, a genome-scale metabolic model of Cutibacterium acnes HL060PA1, version 2.01. It holds 19 reactions and 45 genes.

reaction | equation | compartment | EC | gene rule | PMID
A6PT: ATP:D-allose 6-phosphotransferase | D-Allose + ATP <-> ADP + D-Allose 6-phosphate + H+ | cytosol | - | WP_032496338.1 | -
DF2PP: D-Fructose 2-phosphate phosphatase | beta-D-Fructose 2-phosphate + H2O <-> D-Fructose + H+ + phosphate | cytosol | - | WP_023269140.1 | -
DGOR: D-Glucose:D-fructose oxidoreductase | D-Fructose + D-glucose <-> Gluconolactone + D-glucitol | cytosol | - | HMPREF9582_RS06160 | -
SBTD_D2: D-Sorbitol Dehydrogenase (D-Fructose Producing) | NAD+ + D-glucitol -> D-Fructose + H+ + NADH | cytosol | 1.1.1.14, 1.1.1.15 | HMPREF9582_RS02325 | -
HEX7: Hexokinase (D-Fructose:ATP) | ATP + D-Fructose -> ADP + D-Fructose 6-phosphate + H+ | cytosol | 2.7.1.1, 2.7.1.4 | - | -
ADP1P: ADP:D-fructose-6-phosphate 1-phosphotransferase | ADP + D-Fructose 6-phosphate <-> AMP + D-Fructose 1,6-bisphosphate + H+ | cytosol | - | HMPREF9582_RS07860 or HMPREF9582_RS00900 or WP_002521572.1 or WP_002512721.1 | -
MAN6PI: Mannose-6-Phosphate Isomerase | D-Mannose 6-phosphate <-> D-Fructose 6-phosphate | cytosol | 5.3.1.8 | (HMPREF9582_RS08845 or HMPREF9582_RS07905 or HMPREF9582_RS05805) or (WP_002512711.1 or WP_002513186.1) | -
KHK: Ketohexokinase | ATP + D-Fructose -> ADP + D-Fructose 1-phosphate + H+ | cytosol | 2.7.1.3 | HMPREF9582_RS04440 | -
FBA2: D-Fructose 1-Phosphate D-Glyceraldehyde-3-Phosphate-Lyase | D-Fructose 1-phosphate <-> Dihydroxyacetone phosphate + D-Glyceraldehyde | cytosol | 4.1.2.13 | HMPREF9582_RS09080 | -
TRIOK: Triokinase | ATP + D-Glyceraldehyde -> ADP + Glyceraldehyde 3-phosphate + H+ | cytosol | 2.7.1.28 | HMPREF9582_RS12575 or HMPREF9582_RS12825 or HMPREF9582_RS08205 or HMPREF9582_RS12760 or HMPREF9582_RS11615 or HMPREF9582_RS06800 or HMPREF9582_RS12230 or HMPREF9582_RS00295 or HMPREF9582_RS01480 or HMPREF9582_RS03510 or HMPREF9582_RS0111210 or HMPREF9582_RS07735 or HMPREF9582_RS12680 or HMPREF9582_RS06970 or WP_075260071.1 | -
XYLI2: xylose isomerase | D-glucose <-> D-Fructose | cytosol | 5.3.1.5 | HMPREF9582_RS08605 or WP_002532530.1 | -
ETLPT: ATP:erythritol 4-phosphotransferase | ATP + Erythritol <-> ADP + D-Erythritol 4-phosphate | cytosol | - | HMPREF9582_RS08180 or WP_002512652.1 | -
FBP26: Fructose-2, 6-Bisphosphate 2-Phosphatase | beta-D-fructofuranose 2,6-bisphosphate(4-) + H2O -> D-Fructose 6-phosphate + phosphate | cytosol | 3.1.3.46 | HMPREF9582_RS08770 or HMPREF9582_RS08760 or HMPREF9582_RS08765 | -
FK: Fucokinase | ATP + L-fucose -> ADP + L-Fucose 1-phosphate + H+ | cytosol | 2.7.1.52 | HMPREF9582_RS07230 or WP_002512859.1 | -
MAN1PT: mannose-1-phosphate guanylyltransferase | GTP + H+ + D-Mannose 1-phosphate -> GDP-alpha-D-mannose(2-) + Diphosphate | cytosol | 2.7.7.13 | (HMPREF9582_RS03975 or WP_002514695.1) or (WP_002514695.1 or HMPREF9582_RS03975) | -
MNLOR: mannitol:NAD+ 1-oxidoreductase | D-Mannitol + NAD+ <-> H+ + D-Mannose + NADH | cytosol | - | WP_002512681.1 | -
HEX4: Hexokinase (D-Mannose:ATP) | ATP + D-Mannose -> ADP + H+ + D-Mannose 6-phosphate | cytosol | 2.7.1.1, 2.7.1.7 | - | -
PMANM: Phosphomannomutase | D-Mannose 1-phosphate <-> D-Mannose 6-phosphate | cytosol | 5.4.2.8 | WP_002522137.1 | -
SCALDOR: salicylaldehyde:NAD+ oxidoreductase | H2O + NAD+ + Salicylaldehyde <-> 2 H+ + NADH + Salicylic acid, o-Hydroxybenzoic acid | cytosol | - | WP_002531683.1 or HMPREF9582_RS06430 | -